One subsystem of AA7 (Toepfer-Lab/C7-maize-syncom), a genome-scale metabolic model of an organism or community that the file does not name: 16 reactions and 16 genes.
The model file names no subsystems; reactions are grouped by the subsystem or pathway that their identifiers have in BiGG, VMH, KEGG or MetaCyc, so a group may be only a fragment of its pathway.

reaction | equation | compartment | EC | gene rule | PMID
N-Acetylneuraminate pyruvate-lyase | N-Acetyl-D-mannosamine + H2O + Phosphoenolpyruvate <-> N-Acetylneuraminate + Phosphate | cytosol | 2.5.1.56 | WP_079229137.1 | -
Murein polymerizing transglycosylase | 2 Undecaprenyl-diphospho-N-acetylmuramoyl-(N-acetylglucosamine)-L-ala-D-glu-meso-2,6-diaminopimeloyl-D-ala-D-ala [cytosol] -> 2 H+ [cytosol] + Two linked disacharide pentapeptide murein units (uncrosslinked, middle of chain) [periplasm] + 2 Undecaprenyl diphosphate [cytosol] | several | - | WP_050437190.1 or WP_161492853.1 or (WP_050437190.1 and WP_161492853.1) or (WP_079226498.1 and WP_079226639.1 and WP_079229822.1) or (WP_079226639.1 and WP_079229822.1 and WP_079229850.1) or (WP_079226639.1 and WP_079229822.1 and WP_079230049.1) or (WP_079226639.1 and WP_079229822.1 and WP_079230061.1) | -
Murein crosslinking transpeptidase 1A:(A2pm->D-ala) (periplasm) | Two linked disacharide pentapeptide murein units (uncrosslinked, middle of chain) -> D-Alanine + Two disacharide linked murein units, pentapeptide crosslinked tetrapeptide (A2pm->D-ala) (middle of chain) | periplasm | - | WP_060484186.1 or WP_079226498.1 or WP_079228669.1 or WP_079230049.1 or WP_161492853.1 or WP_192858710.1 | -
Murein D,D-carboxypeptidase (murein5px4p) (periplasm) | H2O + Two disacharide linked murein units, pentapeptide crosslinked tetrapeptide (A2pm->D-ala) (middle of chain) -> D-Alanine + Two disacharide linked murein units, tetrapeptide corsslinked tetrapeptide (A2pm->D-ala) (middle of chain) | periplasm | 3.4.16.4 | WP_027917771.1 or WP_079227122.1 | -
Murein L,D-carboxypeptidase (murein5px4p) (periplasm) | H2O + Two disacharide linked murein units, pentapeptide crosslinked tetrapeptide (A2pm->D-ala) (middle of chain) -> D-Alanyl-D-alanine + Two disacharide linked murein units, tripeptide crosslinked tetrapeptide (A2pm->D-ala) (middle of chain) | periplasm | 3.4.17.13 | WP_079227221.1 or WP_079228296.1 | -
Murein crosslinking transpeptidase 1B:(A2pm->A2pm) (periplasm) | Two linked disacharide pentapeptide murein units (uncrosslinked, middle of chain) -> D-Alanyl-D-alanine + Two disacharide linked murein units, pentapeptide corsslinked tripeptide (A2pm->A2pm) (middle of chain) | periplasm | - | WP_079226498.1 or WP_079227221.1 or WP_079228296.1 or WP_079230049.1 or WP_161492853.1 | -
Murein L,D-carboxypeptidase (murein5px3p) (periplasm) | H2O + Two disacharide linked murein units, pentapeptide corsslinked tripeptide (A2pm->A2pm) (middle of chain) -> D-Alanyl-D-alanine + Two disacharide linked murein units, tripeptide crosslinked tripeptide (A2pm->A2pm) (middle of chain) | periplasm | 3.4.17.13 | WP_079227221.1 or WP_079228296.1 | -
Murein D,D-carboxypeptidase (murein5p5p) (periplasm) | H2O + Two linked disacharide pentapeptide murein units (uncrosslinked, middle of chain) -> D-Alanine + Two linked disacharide pentapeptide and tetrapeptide murein units (uncrosslinked, middle of chain) | periplasm | 3.4.16.4 | WP_027917771.1 or WP_079227122.1 | -
Murein D,D-carboxypeptidase (murein5p4p) (periplasm) | H2O + Two linked disacharide pentapeptide and tetrapeptide murein units (uncrosslinked, middle of chain) -> D-Alanine + Two linked disacharide tetrapeptide murein units (uncrosslinked, middle of chain) | periplasm | 3.4.16.4 | WP_027917771.1 or WP_079227122.1 | -
Murein L,D-carboxypeptidase (murein4p4p) (periplasm) | H2O + Two linked disacharide tetrapeptide murein units (uncrosslinked, middle of chain) -> D-Alanine + Two linked disacharide tetrapeptide and tripeptide murein units (uncrosslinked, middle of chain) | periplasm | 3.4.17.13 | WP_079227221.1 or WP_079228296.1 | -
Murein L,D-carboxypeptidase (murein4p3p) (periplasm) | H2O + Two linked disacharide tetrapeptide and tripeptide murein units (uncrosslinked, middle of chain) -> D-Alanine + Two linked disacharide tripeptide murein units (uncrosslinked, middle of chain) | periplasm | 3.4.17.13 | WP_079227221.1 or WP_079228296.1 | -
Murein L,D-carboxypeptidase (murein5p5p) (periplasm) | H2O + Two linked disacharide pentapeptide murein units (uncrosslinked, middle of chain) -> D-Alanyl-D-alanine + Two linked disacharide pentapeptide and tripeptide murein units (uncrosslinked, middle of chain) | periplasm | 3.4.17.13 | WP_079227221.1 or WP_079228296.1 | -
Murein D,D-carboxypeptidase (murein5p3p) (periplasm) | H2O + Two linked disacharide pentapeptide and tripeptide murein units (uncrosslinked, middle of chain) -> D-Alanine + Two linked disacharide tetrapeptide and tripeptide murein units (uncrosslinked, middle of chain) | periplasm | 3.4.16.4 | WP_027917771.1 or WP_079227122.1 | -
Murein polymerizing transglycosylase 2 (three linked units) | Two linked disacharide pentapeptide murein units (uncrosslinked, middle of chain) [periplasm] + Undecaprenyl-diphospho-N-acetylmuramoyl-(N-acetylglucosamine)-L-ala-D-glu-meso-2,6-diaminopimeloyl-D-ala-D-ala [cytosol] -> H+ [cytosol] + Three linked disacharide pentapeptide murein units (uncrosslinked, middle of chain) [periplasm] + Undecaprenyl diphosphate [cytosol] | several | - | WP_050437190.1 or WP_161492853.1 or (WP_050437190.1 and WP_161492853.1) or (WP_079226498.1 and WP_079226639.1 and WP_079229822.1) or (WP_079226639.1 and WP_079229822.1 and WP_079229850.1) or (WP_079226639.1 and WP_079229822.1 and WP_079230049.1) or (WP_079226639.1 and WP_079229822.1 and WP_079230061.1) | -
Murein crosslinking transpeptidase 1A:(A2pm->D-ala) (periplasm) | Three linked disacharide pentapeptide murein units (uncrosslinked, middle of chain) -> 2 D-Alanine + Three disacharide linked murein units (pentapeptide crosslinked tetrapeptide (A2pm->D-ala) tetrapeptide corsslinked tetrapeptide (A2pm->D-ala)) (middle of chain) | periplasm | - | WP_079226498.1 or WP_079228669.1 or WP_079230049.1 or WP_161492853.1 or WP_192858710.1 | -
Murein D,D-carboxypeptidase (murein5px4px4p) (periplasm) | H2O + Three disacharide linked murein units (pentapeptide crosslinked tetrapeptide (A2pm->D-ala) tetrapeptide corsslinked tetrapeptide (A2pm->D-ala)) (middle of chain) -> D-Alanine + Three disacharide linked murein units (tetrapeptide crosslinked tetrapeptide (A2pm->D-ala) & tetrapeptide corsslinked tetrapeptide (A2pm->D-ala)) (middle of chain) | periplasm | 3.4.16.4 | WP_027917771.1 or WP_079227122.1 | -

Genes: WP_079229137.1, WP_060484186.1, WP_079226498.1, WP_079228669.1, WP_079230049.1, WP_161492853.1, WP_192858710.1, WP_079227221.1, WP_079228296.1, WP_027917771.1, WP_079227122.1, WP_050437190.1, WP_079226639.1, WP_079229822.1, WP_079229850.1, WP_079230061.1

Subsystem: Murein Biosynthesis